One subsystem of GFM_MEintmetabat1363_SEED_model (celawson87/reverseEcology), a genome-scale metabolic model of an organism or community that the file does not name: 3 reactions and 3 genes.
The model file names no subsystems; reactions are grouped by the subsystem or pathway that their identifiers have in BiGG, VMH, KEGG or MetaCyc, so a group may be only a fragment of its pathway.

1. UTP:alpha-D-hexose-1-phosphate uridylyltransferase, EC 2.7.7.10
   D-Galactose 1-phosphate + UTP ⇌ UDP-galactose + PPi  (cytosol_0)
   Genes: kb|g.236098.CDS.272

2. UDPglucose 4-epimerase, EC 5.1.3.2
   UDP-glucose ⇌ UDP-galactose  (cytosol_0)
   Genes: kb|g.236098.CDS.273

3. ATP:D-tagatose-6-phosphate 1-phosphotransferase, EC 2.7.1.145
   ATP + D-Tagatose 6-phosphate ⇌ ADP + D-Tagatose 1,6-biphosphate  (cytosol_0)
   Genes: kb|g.236098.CDS.637

Genes: kb|g.236098.CDS.272, kb|g.236098.CDS.637, kb|g.236098.CDS.273

Subsystem: Galactose metabolism